Nucleotide salvage pathway in Salmonella enterica subsp enterica serovar Enteritidis str CDC 2010K 1747
Subsystem of AGORA2 Salmonella enterica subsp enterica serovar Enteritidis str CDC 2010K 1747, a genome-scale metabolic model of Salmonella enterica subsp enterica serovar Enteritidis str CDC 2010K 1747, version 2.01. It holds 4 reactions and 4 genes.

1. Adenine Phosphoribosyltransferase (ADPT), EC 2.4.2.7, 2.4.2.8
   Adenine + 5-Phospho-alpha-D-ribose 1-diphosphate => AMP + Diphosphate  (cytosol)
   Genes: SEEE1747_RS30200

2. Guanine Phosphoribosyltransferase (GUAPRT), EC 2.4.2.22, 2.4.2.7, 2.4.2.8
   Guanine + 5-Phospho-alpha-D-ribose 1-diphosphate => GMP + Diphosphate  (cytosol)
   Genes: SEEE1747_RS27395 or SEEE1747_RS31020

3. Hypoxanthine Phosphoribosyltransferase (Hypoxanthine) (HXPRT), EC 2.4.2.8
   Hypoxanthine + 5-Phospho-alpha-D-ribose 1-diphosphate => IMP + Diphosphate  (cytosol)
   Genes: SEEE1747_RS27395

4. uracil phosphoribosyltransferase (UPPRT), EC 2.4.2.9
   5-Phospho-alpha-D-ribose 1-diphosphate + uracil => Diphosphate + UMP  (cytosol)
   Genes: SEEE1747_RS43070 and unknown gene